Pathway: Carbon metabolism - Hyperoodon ampullatus (northern bottlenose whale)
KEGG pathway hamp01200
Organism: Hyperoodon ampullatus (northern bottlenose whale)
Projected from a reference pathway through KEGG orthologs, so not all of it need apply to this organism.
Only part of this genome's gene assignments is listed here.
Class: Pathway map

Carbon metabolism is the most basic aspect of life. This map presents an overall view of central carbon metabolism, where the number of carbons is shown for each compound denoted by a circle, excluding a cofactor (CoA, CoM, THF, or THMPT) that is replaced by an asterisk. The map contains carbon utilization pathways of glycolysis (map00010), pentose phosphate pathway (map00030), and citrate cycle (map00020), and six known carbon fixation pathways (map00710 and map00720) as well as some pathways of methane metabolism (map00680). The six carbon fixation pathways are: (1) reductive pentose phosphate cycle (Calvin cycle) in plants and cyanobacteria that perform oxygenic photosynthesis, (2) reductive citrate cycle in photosynthetic green sulfur bacteria and some chemolithoautotrophs, (3) 3-hydroxypropionate bi-cycle in photosynthetic green nonsulfur bacteria, two variants of 4-hydroxybutyrate pathways in Crenarchaeota called (4) hydroxypropionate-hydroxybutyrate cycle and (5) dicarboxylate-hydroxybutyrate cycle, and (6) reductive acetyl-CoA pathway in methanogenic bacteria.

Citrate cycle, second carbon oxidation, 2-oxoglutarate => oxaloacetate (module M00011, complete in this genome):
1) 2-Oxoglutarate + Enzyme N6-(lipoyl)lysine => [Dihydrolipoyllysine-residue succinyltransferase] S-succinyldihydrolipoyllysine. 2-Oxoglutarate + Thiamin diphosphate <=> 3-Carboxy-1-hydroxypropyl-ThPP + CO2 (R00621, EC 1.2.4.2). Catalysed by 2-oxoglutarate dehydrogenase E1 component: OGDHL (307053088), OGDH (307057706). Then: 3-Carboxy-1-hydroxypropyl-ThPP + Enzyme N6-(lipoyl)lysine <=> [Dihydrolipoyllysine-residue succinyltransferase] S-succinyldihydrolipoyllysine + Thiamin diphosphate (R03316, EC 1.2.4.2). Catalysed by 2-oxoglutarate dehydrogenase E1 component: OGDHL, OGDH. Alternatively: 2-Oxoglutarate + Enzyme N6-(lipoyl)lysine <=> [Dihydrolipoyllysine-residue succinyltransferase] S-succinyldihydrolipoyllysine + CO2 (R01700, EC 1.2.4.2). Catalysed by 2-oxoglutarate dehydrogenase E1 component: OGDHL, OGDH.
2) [Dihydrolipoyllysine-residue succinyltransferase] S-succinyldihydrolipoyllysine => Succinyl-CoA + Enzyme N6-(dihydrolipoyl)lysine. Succinyl-CoA + Enzyme N6-(dihydrolipoyl)lysine <=> CoA + [Dihydrolipoyllysine-residue succinyltransferase] S-succinyldihydrolipoyllysine (R02570, EC 2.3.1.61). Catalysed by 2-oxoglutarate dehydrogenase E2 component (dihydrolipoamide succinyltransferase): DLST (307050476).
3) Enzyme N6-(dihydrolipoyl)lysine => Enzyme N6-(lipoyl)lysine. Enzyme N6-(dihydrolipoyl)lysine + NAD+ <=> Enzyme N6-(lipoyl)lysine + NADH + H+ (R07618, EC 1.8.1.4). Catalysed by dihydrolipoyl dehydrogenase: LOC307049293 (307049293), LOC307057455 (307057455), DLD (307057827).
4) Succinyl-CoA <=> Succinate. GTP + Succinate + CoA <=> GDP + Orthophosphate + Succinyl-CoA (R00432, EC 6.2.1.4). Catalysed by succinyl-CoA synthetase alpha subunit: SUCLG1 (307064842); succinyl-CoA synthetase beta subunit: SUCLG2 (307059504), SUCLA2 (307064870). Alternatively: ITP + Succinate + CoA <=> IDP + Orthophosphate + Succinyl-CoA (R00727, EC 6.2.1.4). Catalysed by succinyl-CoA synthetase alpha subunit: SUCLG1; succinyl-CoA synthetase beta subunit: SUCLG2, SUCLA2.
5) Succinate <=> Fumarate. Quinone + Succinate <=> Hydroquinone + Fumarate (R02164, EC 1.3.5.1). Catalysed by succinate dehydrogenase (ubiquinone) cytochrome b560 subunit: LOC307050199 (307050199).
6) Fumarate <=> (S)-Malate. (S)-Malate <=> Fumarate + H2O (R01082, EC 4.2.1.2). Catalysed by fumarate hydratase, class II: FH (307069531).
7) (S)-Malate <=> Oxaloacetate. (S)-Malate + NAD+ <=> Oxaloacetate + NADH + H+ (R00342, EC 1.1.1.37). Catalysed by malate dehydrogenase: MDH2 (307063203).

Glycolysis (Embden-Meyerhof pathway), glucose => pyruvate (module M00001, partly present):
1) alpha-D-Glucose => alpha-D-Glucose 6-phosphate. ATP + alpha-D-Glucose <=> ADP + alpha-D-Glucose 6-phosphate (R01786, EC 2.7.1.1). Catalysed by hexokinase: HK3 (307051896), HK1 (307058749), HKDC1 (307058764), HK2 (307064279).
2) alpha-D-Glucose 6-phosphate <=> D-Fructose 6-phosphate. Reaction R13199.
3) D-Fructose 6-phosphate => D-Fructose 1,6-bisphosphate. ATP + D-Fructose 6-phosphate <=> ADP + D-Fructose 1,6-bisphosphate (R00756, EC 2.7.1.11). Catalysed by 6-phosphofructokinase 1: PFKP (307050005), PFKL (307053362), PFKM (307060534).
4) D-Fructose 1,6-bisphosphate <=> Glycerone phosphate + D-Glyceraldehyde 3-phosphate (R01068, EC 4.1.2.13). Catalysed by fructose-bisphosphate aldolase, class I: ALDOB (307054717), ALDOA (307063401), ALDOC (307067320).
5) Glycerone phosphate <=> D-Glyceraldehyde 3-phosphate. D-Glyceraldehyde 3-phosphate <=> Glycerone phosphate (R01015, EC 5.3.1.1). Catalysed by triosephosphate isomerase (TIM): LOC307054527 (307054527), TPI1 (307060145).
6) D-Glyceraldehyde 3-phosphate <=> 3-Phospho-D-glyceroyl phosphate. D-Glyceraldehyde 3-phosphate + Orthophosphate + NAD+ <=> 3-Phospho-D-glyceroyl phosphate + NADH + H+ (R01061, EC 1.2.1.12). Catalysed by glyceraldehyde 3-phosphate dehydrogenase (phosphorylating): GAPDH (307059925).
7) 3-Phospho-D-glyceroyl phosphate <=> 3-Phospho-D-glycerate. Reaction R01512.
8) 3-Phospho-D-glycerate <=> 2-Phospho-D-glycerate. 2-Phospho-D-glycerate <=> 3-Phospho-D-glycerate (R01518, EC 5.4.2.11). Catalysed by 2,3-bisphosphoglycerate-dependent phosphoglycerate mutase: PGAM1 (307056520), PGAM2 (307058092).
9) 2-Phospho-D-glycerate <=> Phosphoenolpyruvate. 2-Phospho-D-glycerate <=> Phosphoenolpyruvate + H2O (R00658, EC 4.2.1.11). Catalysed by enolase 4: ENO4 (307060996).
10) Phosphoenolpyruvate => Pyruvate. ATP + Pyruvate <=> ADP + Phosphoenolpyruvate (R00200, EC 2.7.1.40). Catalysed by pyruvate kinase: PKM (307050357); pyruvate kinase isozymes R/L: PKLR (307047724).

Citrate cycle (TCA cycle, Krebs cycle) (module M00009, partly present):
1) Acetyl-CoA + Oxaloacetate <=> Citrate. Reaction R00351.
2) Citrate => Isocitrate. Citrate <=> cis-Aconitate + H2O (R01325, EC 4.2.1.3). Catalysed by aconitate hydratase: ACO1 (307054125), ACO2 (307060980). Then: Isocitrate <=> cis-Aconitate + H2O (R01900, EC 4.2.1.3). Catalysed by aconitate hydratase: ACO1, ACO2. Alternatively: Citrate <=> Isocitrate (R01324, EC 4.2.1.3). Catalysed by aconitate hydratase: ACO1, ACO2.
3) Isocitrate <=> 2-Oxoglutarate. Isocitrate + NAD+ <=> 2-Oxoglutarate + CO2 + NADH + H+ (R00709, EC 1.1.1.41). Catalysed by isocitrate dehydrogenase (NAD+): IDH3A (307050619), IDH3B (307063479), IDH3G (307069482).
4) 2-Oxoglutarate + Enzyme N6-(lipoyl)lysine => [Dihydrolipoyllysine-residue succinyltransferase] S-succinyldihydrolipoyllysine. Reaction R00621 (OGDHL, OGDH), as in step 1 of module M00011. Then: Reaction R03316 (OGDHL, OGDH), as in step 1 of module M00011. Alternatively: Reaction R01700 (OGDHL, OGDH), as in step 1 of module M00011.
5) [Dihydrolipoyllysine-residue succinyltransferase] S-succinyldihydrolipoyllysine => Succinyl-CoA + Enzyme N6-(dihydrolipoyl)lysine. Reaction R02570 (DLST), as in step 2 of module M00011.
6) Enzyme N6-(dihydrolipoyl)lysine => Enzyme N6-(lipoyl)lysine. Reaction R07618 (LOC307049293, LOC307057455, DLD), as in step 3 of module M00011.
7) Succinyl-CoA <=> Succinate. Reaction R00432 (SUCLG1, SUCLG2, SUCLA2), as in step 4 of module M00011. Alternatively: Reaction R00727 (SUCLG1, SUCLG2, SUCLA2), as in step 4 of module M00011.
8) Succinate <=> Fumarate. Reaction R02164 (LOC307050199), as in step 5 of module M00011.
9) Fumarate <=> (S)-Malate. Reaction R01082 (FH), as in step 6 of module M00011.
10) (S)-Malate <=> Oxaloacetate. Reaction R00342 (MDH2), as in step 7 of module M00011.

Malonate semialdehyde pathway, propanoyl-CoA => acetyl-CoA (module M00013, partly present):
1) Propanoyl-CoA => Propenoyl-CoA. Propanoyl-CoA + Oxygen <=> Propenoyl-CoA + Hydrogen peroxide (R12356, EC 1.3.3.6). Catalysed by acyl-CoA oxidase: ACOX3 (307056445), ACOX1 (307068205).
2) Propenoyl-CoA => 3-Hydroxypropionyl-CoA. 3-Hydroxypropionyl-CoA <=> Propenoyl-CoA + H2O (R03045, EC 4.2.1.17). Catalysed by enoyl-CoA hydratase: ECHS1 (307062521).
3) 3-Hydroxypropionyl-CoA => 3-Hydroxypropanoate. 3-Hydroxypropanoate + CoA <=> 3-Hydroxypropionyl-CoA + H2O (R03158, EC 3.1.2.4). Catalysed by 3-hydroxyisobutyryl-CoA hydrolase: HIBCH (307056906).
4) 3-Hydroxypropanoate => 3-Oxopropanoate. Reaction R01608.
5) 3-Oxopropanoate => Acetyl-CoA. Reaction R00705 or R00706.

Glycine cleavage system (module M00621, partly present):
1) Glycine + Lipoylprotein => [Protein]-S8-aminomethyldihydrolipoyllysine + CO2. Reaction R03425.
2) [Protein]-S8-aminomethyldihydrolipoyllysine + Tetrahydrofolate <=> Dihydrolipoylprotein + 5,10-Methylenetetrahydrofolate + Ammonia (R04125, EC 2.1.2.10). Catalysed by glycine cleavage system T protein (aminomethyltransferase): AMT (307059429).
3) Dihydrolipoylprotein => Lipoylprotein. Dihydrolipoylprotein + NAD+ <=> Lipoylprotein + NADH + H+ (R03815, EC 1.8.1.4). Catalysed by dihydrolipoyl dehydrogenase: LOC307049293, LOC307057455, DLD.
4) From the substrate of step 2: Glycine + Tetrahydrofolate => Ammonia + 5,10-Methylenetetrahydrofolate. Glycine + Tetrahydrofolate + NAD+ <=> 5,10-Methylenetetrahydrofolate + Ammonia + CO2 + NADH + H+ (R01221, EC 1.4.1.27). Catalysed by dihydrolipoyl dehydrogenase: LOC307049293, LOC307057455, DLD; glycine cleavage system T protein (aminomethyltransferase): AMT.

Serine biosynthesis, glycerate-3P => serine (module M00020, partly present):
1) 3-Phospho-D-glycerate => 3-Phosphonooxypyruvate. 3-Phospho-D-glycerate + NAD+ <=> 3-Phosphonooxypyruvate + NADH + H+ (R01513, EC 1.1.1.95). Catalysed by D-3-phosphoglycerate dehydrogenase / 2-oxoglutarate reductase: PHGDH (307048264).
2) 3-Phosphonooxypyruvate => O-Phospho-L-serine. Reaction R04173.
3) O-Phospho-L-serine => L-Serine. O-Phospho-L-serine + H2O <=> L-Serine + Orthophosphate (R00582, EC 3.1.3.3). Catalysed by phosphoserine phosphatase: PSPH (307062795).

Pentose phosphate pathway, oxidative phase, glucose-6P => ribulose-5P (module M00006, partly present):
1) beta-D-Glucose 6-phosphate => D-Glucono-1,5-lactone 6-phosphate. Reaction R02736 or R10907.
2) D-Glucono-1,5-lactone 6-phosphate => 6-Phospho-D-gluconate. Reaction R02035.
3) 6-Phospho-D-gluconate => D-Ribulose 5-phosphate. 6-Phospho-D-gluconate + NADP+ <=> D-Ribulose 5-phosphate + CO2 + NADPH + H+ (R01528, EC 1.1.1.44). Catalysed by 6-phosphogluconate dehydrogenase: PGD (307047733). Alternatively: 6-Phospho-D-gluconate + NAD+ <=> D-Ribulose 5-phosphate + CO2 + NADH + H+ (R10221, EC 1.1.1.343). Catalysed by 6-phosphogluconate dehydrogenase: PGD.

Propanoyl-CoA metabolism, propanoyl-CoA => succinyl-CoA (module M00741, partly present):
1) Propanoyl-CoA => (S)-Methylmalonyl-CoA. ATP + Propanoyl-CoA + HCO3- <=> ADP + Orthophosphate + (S)-Methylmalonyl-CoA (R01859, EC 6.4.1.3). Catalysed by propionyl-CoA carboxylase alpha subunit: PCCA (307065126); propionyl-CoA carboxylase beta subunit: PCCB (307053179).
2) (S)-Methylmalonyl-CoA => (R)-Methylmalonyl-CoA. Reaction R02765.
3) (R)-Methylmalonyl-CoA <=> Succinyl-CoA (R00833, EC 5.4.99.2). Catalysed by methylmalonyl-CoA mutase: MMUT (307059697).

Further reactions:
* Crotonoyl-CoA <=> (S)-3-Hydroxybutanoyl-CoA. (S)-3-Hydroxybutanoyl-CoA <=> Crotonoyl-CoA + H2O (R03026, EC 4.2.1.17). Catalysed by enoyl-CoA hydratase: ECHS1.
* D-Erythrose 4-phosphate + Glycerone phosphate => Sedoheptulose 1,7-bisphosphate. Sedoheptulose 1,7-bisphosphate <=> Glycerone phosphate + D-Erythrose 4-phosphate (R01829, EC 4.1.2.13). Catalysed by fructose-bisphosphate aldolase, class I: ALDOB, ALDOA, ALDOC.
* Pyruvate => Oxaloacetate. ATP + Pyruvate + HCO3- <=> ADP + Orthophosphate + Oxaloacetate (R00344, EC 6.4.1.1). Catalysed by pyruvate carboxylase: PC (307055898).
* Hydrogen peroxide => Oxygen. 2 Hydrogen peroxide <=> Oxygen + 2 H2O (R00009, EC 1.11.1.6). Catalysed by catalase: CAT (307056410).
* Glyoxylate + L-Glutamate => 2-Oxoglutarate + Glycine. Glycine + 2-Oxoglutarate <=> Glyoxylate + L-Glutamate (R00372, EC 2.6.1.44). Catalysed by alanine-glyoxylate transaminase / serine-glyoxylate transaminase / serine-pyruvate transaminase: AGXT (307057278).
* Glyoxylate => Glycine. L-Alanine + Glyoxylate <=> Pyruvate + Glycine (R00369, EC 2.6.1.44). Catalysed by alanine-glyoxylate transaminase / serine-glyoxylate transaminase / serine-pyruvate transaminase: AGXT.
* L-Serine + Glyoxylate <=> Hydroxypyruvate + Glycine (R00588, EC 2.6.1.45). Catalysed by alanine-glyoxylate transaminase / serine-glyoxylate transaminase / serine-pyruvate transaminase: AGXT.
* Oxaloacetate <=> L-Aspartate. L-Aspartate + 2-Oxoglutarate <=> Oxaloacetate + L-Glutamate (R00355, EC 2.6.1.1). Catalysed by aspartate aminotransferase, mitochondrial: GOT2 (307067103).
* Acetate => Acetyl-CoA. ATP + Acetate + CoA <=> AMP + Diphosphate + Acetyl-CoA (R00235, EC 6.2.1.1). Catalysed by acetyl-CoA synthetase: ACSS1 (307062847), ACSS2 (307063788).
* Glycerone => Glycerone phosphate. ATP + Glycerone <=> ADP + Glycerone phosphate (R01011, EC 2.7.1.29). Catalysed by triose/dihydroxyacetone kinase / FAD-AMP lyase (cyclizing): TKFC (307055760).
* 2-Oxoglutarate <=> L-Glutamate. L-Glutamate + NADP+ + H2O <=> 2-Oxoglutarate + Ammonia + NADPH + H+ (R00248, EC 1.4.1.3). Catalysed by glutamate dehydrogenase (NAD(P)+): GLUD1 (307058242).
* Pyruvate => Acetyl-CoA. Pyruvate + CoA + NAD+ <=> Acetyl-CoA + CO2 + NADH + H+ (R00209, EC 1.2.1.104). Catalysed by pyruvate dehydrogenase E1 component subunit beta: PDHB (307059573); dihydrolipoyl dehydrogenase: LOC307049293, LOC307057455, DLD.
* Butanoyl-CoA => Crotonoyl-CoA. Butanoyl-CoA + FAD <=> FADH2 + Crotonoyl-CoA (R01175, EC 1.3.3.6). Catalysed by acyl-CoA oxidase: ACOX3, ACOX1.
* 2-Oxoglutarate => Succinyl-CoA. 2-Oxoglutarate + CoA + NAD+ <=> Succinyl-CoA + CO2 + NADH + H+ (R08549, EC 1.2.1.105). Catalysed by 2-oxoglutarate dehydrogenase E1 component: OGDHL, OGDH; dihydrolipoyl dehydrogenase: LOC307049293, LOC307057455, DLD; 2-oxoglutarate dehydrogenase E2 component (dihydrolipoamide succinyltransferase): DLST.
* D-Gluconic acid => 6-Phospho-D-gluconate. ATP + D-Gluconic acid <=> ADP + 6-Phospho-D-gluconate (R01737, EC 2.7.1.12). Catalysed by gluconokinase: IDNK (307054744).
* D-Glucono-1,5-lactone => D-Gluconic acid. D-Glucono-1,5-lactone + H2O <=> D-Gluconic acid (R01519, EC 3.1.1.17). Catalysed by gluconolactonase: RGN (307069392).

Modules complete in this genome:
* Citrate cycle, second carbon oxidation, 2-oxoglutarate => oxaloacetate (M00011)
